Entner-Doudoroff pathway I in Ligilactobacillus salivarius UCC118
Subsystem of Generated by homology with MetaCyc database (JunGeng/Microbiota-D3), a genome-scale metabolic model of Ligilactobacillus salivarius UCC118. It holds 6 reactions and 7 genes.

reaction | equation | compartment | EC | gene rule | PMID
RXN-15513: 2,3-bisphosphoglycerate-dependent phosphoglycerate mutase | 2-phospho-D-glycerate <-> 3-phospho-D-glycerate | system | 5.4.2.11 | YP_536145.1 or YP_536385.1 | -
PHOSGLYPHOS-RXN: phosphoglycerate kinase;3-phosphoglycerate kinase | ATP + 3-phospho-D-glycerate <-> ADP + 3-phospho-D-glyceroyl-phosphate | system | 2.7.2.3 | YP_536056.1 | -
GAPOXNPHOSPHN-RXN: glyceraldehyde-3-phosphate dehydrogenase;NAD-dependent glyceraldehyde-3-phosphate dehydrogenase;NAD+-dependent glyceraldehyde-3-phosphate dehydrogenase;glyceraldehyde 3-phosphate dehydrogenase | D-glyceraldehyde 3-phosphate + NAD+ + phosphate <-> 3-phospho-D-glyceroyl-phosphate + NADH + H+ | system | 1.2.1.12 | YP_536057.1 | -
GLU6PDEHYDROG-RXN: glucose-6-phosphate dehydrogenase;glucose-6-phosphate 1-dehydrogenase;NADP+-dependent glucose-6-phosphate dehydrogenase | D-glucose-6-phosphate + NADP+ -> 6-phospho D-glucono-1,5-lactone + NADPH + H+ | system | 1.1.1.49 | YP_535355.1 | -
2PGADEHYDRAT-RXN: enolase;phosphoglycerate enolase;phosphopyruvate hydratase | 2-phospho-D-glycerate <-> phosphoenolpyruvate + H2O | system | 4.2.1.11 | YP_536054.1 | -
PEPDEPHOS-RXN: pyruvate kinase | ADP + phosphoenolpyruvate + H+ -> ATP + pyruvate | system | 2.7.1.40 | YP_535760.1 | -